1126011.4 (emmamglass/PATHGENN): Monoterpenoid biosynthesis
Organism: Listeria monocytogenes 07PF0776
3 reactions and 1 gene.
The model file names no subsystems; reactions are grouped by the subsystem or pathway that their identifiers have in BiGG, VMH, KEGG or MetaCyc, so a group may be only a fragment of its pathway.

1. (-)-Limonene,NADPH:oxygen oxidoreductase (6-hydroxylating), EC 1.14.13.48
   Limonene + NADPH + O2 + H+ → (-)-trans-Carveol + H2O + NADP  (cytosol)
   Genes: ag:AAC25032

2. Carveol Dehydrogenase, EC 1.1.1.243
   NADP + (-)-trans-Carveol ⇌ Carvol + NADPH + H+  (cytosol)
   Genes: ag:AAC25032

3. (-)-Limonene,NADPH:oxygen oxidoreductase (7-hydroxylating), EC 1.14.13.49
   NADPH + O2 + H+ + Limonene → Perillyl alcohol + H2O + NADP  (cytosol)
   Genes: ag:AAC25032